type I lipoteichoic acid biosynthesis (S. aureus) in Roseburia intestinalis
Subsystem of Generated by homology with MetaCyc database (JunGeng/Microbiota-D3), a genome-scale metabolic model of Roseburia intestinalis. It holds 3 reactions and 3 genes.

- ATP + 1,2-Diacyl-sn-glycerol -> ADP + 1-acyl-2-hexadecenoyl-sn-glycero-3-phosphate + H+ in the system. diacylglycerol kinase (EC 2.7.1.107), encoded by WP_006855228.1.
- di-trans,octa-cis-undecaprenyl phosphate + UDP-N-acetyl-alpha-D-glucosamine -> N-acetyl-alpha-D-glucosaminyl-phospho-ditrans,octacis-undecaprenol + UDP in the system. undecaprenyl phosphate-N-acetyl-alpha-D-glucosamine transferase, encoded by WP_006855913.1.
- CDP-DAG + sn-glycerol 3-phosphate -> CMP + 1-(3-sn-phosphatidyl)-sn-glycerol 3-phosphate + H+ in the system. CDP-diacylglycerol glycerol-3-phosphate 3-phosphatidyltransferase;phosphatidylglycerophosphate synthase;CDP-diacylglycerol--glycerol-3-phosphate 3-phosphatidyltransferase;phosphatidylglycerolphosphate synthase (EC 2.7.8.5), encoded by WP_006856058.1.